Cardiolipin Biosynthesis CL(a-13:0/14:0/14:0/i-20:0) (SMP0675016)

Organism: Rattus norvegicus
Category: Metabolite Pathway / Metabolic
Propagated by homology from SMP0230533

Description:
Cardiolipin (CL) is an important component of the inner mitochondrial membrane where it constitutes about 20% of the total lipid composition. It is essential for the optimal function of numerous enzymes that are involved in mitochondrial energy metabolism (Wikipedia). Cardiolipin biosynthesis occurs mainly in the mitochondria, but there also exists an alternative synthesis route for CDP-diacylglycerol that takes place in the endoplasmic reticulum. This second route may supplement this pathway. All membrane-localized enzymes are coloured dark green in the image. First, dihydroxyacetone phosphate (or glycerone phosphate) from glycolysis is used by the cytosolic enzyme glycerol-3-phosphate dehydrogenase [NAD(+)] to synthesize sn-glycerol 3-phosphate. Second, the mitochondrial outer membrane enzyme glycerol-3-phosphate acyltransferase esterifies an acyl-group to the sn-1 position of sn-glycerol 3-phosphate to form 1-acyl-sn-glycerol 3-phosphate (lysophosphatidic acid or LPA). Third, the enzyme 1-acyl-sn-glycerol-3-phosphate acyltransferase converts LPA into phosphatidic acid (PA or 1,2-diacyl-sn-glycerol 3-phosphate) by esterifying an acyl-group to the sn-2 position of the glycerol backbone. PA is then transferred to the inner mitochondrial membrane to continue cardiolipin synthesis. Fourth, magnesium-dependent phosphatidate cytidylyltransferase catalyzes the conversion of PA into CDP-diacylglycerol. Fifth, CDP-diacylglycerol--glycerol-3-phosphate 3-phosphatidyltransferase synthesizes phosphatidylglycerophosphate (PGP). Sixth, phosphatidylglycerophosphatase and protein-tyrosine phosphatase dephosphorylates PGP to form phosphatidylglycerol (PG). Last, cardiolipin synthase catalyzes the synthesis of cardiolipin by transferring a phosphatidyl group from a second CDP-diacylglycerol to PG. It requires a divalent metal cation cofactor.

References:
PMID 15057822, PMID 22673903, PMID 15489334, PMID 15632090